# Propanoate metabolism - Rhodospirillum rubrum F11
KEGG pathway rrf00640
Organism: Rhodospirillum rubrum F11 (Prokaryotes > Bacteria > Alphaproteobacteria > Rhodospirillum)
Projected from a reference pathway through KEGG orthologs, so not all of it need apply to this organism.
Class: Metabolism > Carbohydrate metabolism

Propanoyl-CoA metabolism, propanoyl-CoA => succinyl-CoA (module M00741, complete in this genome)
Step 1: Propanoyl-CoA => (S)-Methylmalonyl-CoA. ATP + Propanoyl-CoA + HCO3- <=> ADP + Orthophosphate + (S)-Methylmalonyl-CoA (R01859, EC 6.4.1.3). Catalysed by propionyl-CoA carboxylase alpha subunit: F11_00265; propionyl-CoA carboxylase beta subunit: F11_00270.
Step 2: (S)-Methylmalonyl-CoA <=> (R)-Methylmalonyl-CoA. (R)-Methylmalonyl-CoA <=> (S)-Methylmalonyl-CoA (R02765, EC 5.1.99.1). Catalysed by methylmalonyl-CoA/ethylmalonyl-CoA epimerase: F11_08115.
Step 3: (R)-Methylmalonyl-CoA <=> Succinyl-CoA (R00833, EC 5.4.99.2). Catalysed by methylmalonyl-CoA mutase: F11_12735, F11_12740.

Further reactions
- Propenoyl-CoA <=> 3-Hydroxypropionyl-CoA. 3-Hydroxypropionyl-CoA <=> Propenoyl-CoA + H2O (R03045, EC 4.2.1.17). Catalysed by enoyl-CoA hydratase: F11_19440.
- 3-Oxopropanoate => Acetyl-CoA. 3-Oxopropanoate + CoA + NAD+ <=> Acetyl-CoA + CO2 + NADH + H+ (R00705, EC 1.2.1.18, 1.2.1.27). Catalysed by malonate-semialdehyde dehydrogenase (acetylating) / methylmalonate-semialdehyde dehydrogenase: F11_10650, F11_07955.
- 3-Oxopropanoate => Acetyl-CoA. 3-Oxopropanoate + CoA + NADP+ <=> Acetyl-CoA + CO2 + NADPH + H+ (R00706, EC 1.2.1.18). Catalysed by malonate-semialdehyde dehydrogenase (acetylating) / methylmalonate-semialdehyde dehydrogenase: F11_10650, F11_07955.
- Oxaloacetate + Propanoyl-CoA <=> 2-Methylcitrate. 2-Methylcitrate + CoA <=> Propanoyl-CoA + Oxaloacetate + H2O (R00931, EC 2.3.3.5). Catalysed by 2-methylcitrate synthase: F11_11925.
- 2-Methylcitrate => (Z)-But-2-ene-1,2,3-tricarboxylate. 2-Methylcitrate <=> (Z)-But-2-ene-1,2,3-tricarboxylate + H2O (R04424, EC 4.2.1.79). Catalysed by 2-methylcitrate dehydratase: F11_11920.
- (2S,3R)-3-Hydroxybutane-1,2,3-tricarboxylate <=> Succinate. (2S,3R)-3-Hydroxybutane-1,2,3-tricarboxylate <=> Pyruvate + Succinate (R00409, EC 4.1.3.30). Catalysed by methylisocitrate lyase: F11_11930.
- Propanoyl-CoA <=> Propionyladenylate. Propionyladenylate + CoA <=> AMP + Propanoyl-CoA (R00926, EC 6.2.1.1, 6.2.1.17). Catalysed by acetyl-CoA synthetase: F11_18300; propionyl-CoA synthetase: F11_05385.
- Propionyladenylate <=> Propanoate. ATP + Propanoate <=> Diphosphate + Propionyladenylate (R01354, EC 6.2.1.1, 6.2.1.17). Catalysed by acetyl-CoA synthetase: F11_18300; propionyl-CoA synthetase: F11_05385.
- Propanoyl phosphate <=> Propanoyl-CoA. Propanoyl-CoA + Orthophosphate <=> Propanoyl phosphate + CoA (R00921, EC 2.3.1.8). Catalysed by phosphate acetyltransferase: F11_07585; phosphate acetyltransferase: F11_15350, F11_07120.
- 2-Oxobutanoate <=> Propanoyl-CoA. 2-Oxobutanoate + CoA <=> Propanoyl-CoA + Formate (R06987, EC 2.3.1.54). Catalysed by formate C-acetyltransferase: F11_15365.
- Enzyme N6-(dihydrolipoyl)lysine => Enzyme N6-(lipoyl)lysine. Enzyme N6-(dihydrolipoyl)lysine + NAD+ <=> Enzyme N6-(lipoyl)lysine + NADH + H+ (R07618, EC 1.8.1.4). Catalysed by dihydrolipoyl dehydrogenase: F11_09650, F11_06290.
- Propanoate <=> Propanoyl phosphate. ATP + Propanoate <=> ADP + Propanoyl phosphate (R01353, EC 2.7.2.1). Catalysed by acetate kinase: F11_04745, F11_07580.
- Propenoyl-CoA => Propanoyl-CoA. Propanoyl-CoA + NADP+ <=> Propenoyl-CoA + NADPH + H+ (R00919, EC 1.3.1.-). Catalysed by acrylyl-CoA reductase (NADPH): F11_15175.
- 3-Oxopropanoate <=> beta-Alanine. L-Alanine + 3-Oxopropanoate <=> Pyruvate + beta-Alanine (R00907, EC 2.6.1.18). Catalysed by beta-alanine--pyruvate transaminase: F11_07950.
- Acetyl-CoA => Malonyl-CoA. ATP + Acetyl-CoA + HCO3- <=> ADP + Orthophosphate + Malonyl-CoA (R00742, EC 6.4.1.2). Catalysed by acetyl-CoA carboxylase, biotin carboxylase subunit: F11_12510; acetyl-CoA carboxylase carboxyl transferase subunit alpha: F11_01095; acetyl-CoA carboxylase carboxyl transferase subunit beta: F11_17575; acetyl-CoA carboxylase biotin carboxyl carrier protein: F11_12505.
- Malonyl-CoA => Acetyl-CoA. Malonyl-CoA <=> Acetyl-CoA + CO2 (R00233, EC 4.1.1.9). Catalysed by malonyl-CoA decarboxylase: F11_07985.
- (S)-Methylmalonate semialdehyde => Propanoyl-CoA. (S)-Methylmalonate semialdehyde + CoA + NAD+ <=> Propanoyl-CoA + CO2 + NADH + H+ (R00935, EC 1.2.1.27). Catalysed by malonate-semialdehyde dehydrogenase (acetylating) / methylmalonate-semialdehyde dehydrogenase: F11_10650, F11_07955.
- Succinate <=> Succinyl-CoA. ATP + Succinate + CoA <=> ADP + Orthophosphate + Succinyl-CoA (R00405, EC 6.2.1.5). Catalysed by succinyl-CoA synthetase alpha subunit: F11_06275; succinyl-CoA synthetase beta subunit: F11_06270.
- Glycerone phosphate => Methylglyoxal. Glycerone phosphate <=> Methylglyoxal + Orthophosphate (R01016, EC 4.2.3.3). Catalysed by methylglyoxal synthase: F11_10635.
- Propanal => Propane-1-ol. Propane-1-ol + NAD+ <=> Propanal + NADH + H+ (R02377, EC 1.1.1.202). Catalysed by 1-propanol dehydrogenase: F11_04665.
- Propanal => Propanoyl-CoA. Propanal + NAD+ + CoA <=> Propanoyl-CoA + NADH + H+ (R09097, EC 1.2.1.87). Catalysed by propionaldehyde dehydrogenase: F11_04715.

Compounds on the reference map, across all species
Acetyl-CoA; Succinate; Thiamin diphosphate; Malonyl-CoA; Succinyl-CoA; beta-Alanine; Propanoyl-CoA; 2-Oxobutanoate; Glycerone phosphate; Propanoate; (S)-Lactate; 3-Oxopropanoate; (S)-Lactaldehyde; Propanal; Acrylic acid; Methylglyoxal; Propane-1,2-diol; (S)-Methylmalonyl-CoA; Propynoate; Lactoyl-CoA; Propenoyl-CoA; 3-Hydroxypropanoate; (R)-Methylmalonyl-CoA; Methylmalonate; 2-Methylcitrate; beta-Alanyl-CoA; Propanoyl phosphate; (Z)-But-2-ene-1,2,3-tricarboxylate; (2S,3R)-3-Hydroxybutane-1,2,3-tricarboxylate; Hydroxyacetone; 3-Hydroxypropionyl-CoA; Propane-1-ol; Propionyladenylate; 2-Hydroxybutanoic acid; 3-Oxopropionyl-CoA; (S)-Methylmalonate semialdehyde; Enzyme N6-(lipoyl)lysine; Enzyme N6-(dihydrolipoyl)lysine; 2-(alpha-Hydroxypropyl)thiamine diphosphate; Enzyme N6-(S-propyldihydrolipoyl)lysine; 2-Methyl-trans-aconitate

Modules complete in this genome
- Propanoyl-CoA metabolism, propanoyl-CoA => succinyl-CoA (M00741)
- Methylcitrate cycle (M00982)

Related pathways
- Glycolysis / Gluconeogenesis; Citrate cycle (TCA cycle); Glycine, serine and threonine metabolism; Cysteine and methionine metabolism; Valine, leucine and isoleucine degradation; beta-Alanine metabolism; Pyruvate metabolism; C5-Branched dibasic acid metabolism; Pantothenate and CoA biosynthesis
